A KEGG organism pathway
Organism: Corynebacterium glutamicum K051 (Prokaryotes > Bacteria > Actinomycetota > Corynebacterium)
Genes are placed on KEGG's reference pathway by orthology. The organism may not use every step.

## Reactions
L-Tyrosine <=> 3-(4-Hydroxyphenyl)pyruvate. L-Tyrosine + 2-Oxoglutarate <=> 3-(4-Hydroxyphenyl)pyruvate + L-Glutamate (R00734, EC 2.6.1.9). Catalysed by histidinol-phosphate aminotransferase: Pat (WA5_0215), HisC (WA5_2020).
Prephenate => 3-(4-Hydroxyphenyl)pyruvate. Prephenate + NAD+ <=> 3-(4-Hydroxyphenyl)pyruvate + CO2 + NADH + H+ (R01728, EC 1.3.1.12). Catalysed by prephenate dehydrogenase: TyrA (WA5_0223).

Name of this pathway: Novobiocin biosynthesis - Corynebacterium glutamicum K051
KEGG pathway cgu00401
Class: Metabolism > Biosynthesis of other secondary metabolites
